EMBL GEMs Dyadobacter fermentans DSM 18053: Nucleotide Salvage Pathway
Organism: Dyadobacter fermentans DSM 18053
87 reactions and 51 genes.
The model file names no subsystems; reactions are grouped by the subsystem or pathway that their identifiers have in BiGG, VMH, KEGG or MetaCyc, so a group may be only a fragment of its pathway.

1. Adenylate kinase (ADK1), EC 2.7.4.3
   AMP + ATP <=> 2 ADP  (cytosol)
   Genes: WP_015813538.1

2. Adentylate kinase (GTP) (ADK3), EC 2.7.4.4
   AMP + GTP <=> ADP + GDP  (cytosol)
   Genes: WP_015813275.1 or WP_015813538.1

3. ADPribose diphosphatase (ADPRDP), EC 3.6.1.13
   ADPribose + H2O => AMP + 2 H+ + Alpha-D-Ribose 5-phosphate  (cytosol)
   Genes: WP_012780088.1 or WP_015810983.1 or WP_015813140.1 or WP_015814555.1

4. AMP nucleosidase (AMPN), EC 3.2.2.4
   AMP + H2O => Adenine + Alpha-D-Ribose 5-phosphate  (cytosol)
   Genes: WP_015811888.1

5. Adenine deaminase (ADD), EC 3.5.4.2
   Adenine + H+ + H2O => Hypoxanthine + Ammonium  (cytosol)
   Genes: WP_015814888.1 or WP_015815163.1

6. Hypoxanthine dehydrogenase (HXAND), EC 1.17.1.4
   H2O + Hypoxanthine + Nicotinamide adenine dinucleotide => H+ + Nicotinamide adenine dinucleotide - reduced + Xanthine  (cytosol)
   Genes: WP_012779638.1 or WP_015814630.1 or WP_015814631.1

7. Xanthine dehydrogenase (XAND), EC 1.17.1.4
   H2O + Nicotinamide adenine dinucleotide + Xanthine => H+ + Nicotinamide adenine dinucleotide - reduced + Urate  (cytosol)
   Genes: WP_012779638.1 or WP_015814630.1 or WP_015814631.1

8. Hypoxanthine phosphoribosyltransferase (Hypoxanthine) (HXPRT), EC 2.4.2.8
   Hypoxanthine + 5-Phospho-alpha-D-ribose 1-diphosphate => IMP + Diphosphate  (cytosol)
   Genes: WP_015813191.1

9. 5'-nucleotidase (IMP) (NTD11), EC 3.1.3.5
   H2O + IMP => Inosine + Phosphate  (cytosol)
   Genes: WP_012779941.1 or WP_012780091.1

10. Insosine kinase (INSK), EC 2.7.1.73
   ATP + Inosine => ADP + H+ + IMP  (cytosol)

11. Purine-nucleoside phosphorylase (Deoxyinosine) (PUNP6), EC 2.4.2.4
   Deoxyinosine + Phosphate <=> 2-Deoxy-D-ribose 1-phosphate + Hypoxanthine  (cytosol)

12. Deoxyuridine phosphorylase (DURIPP), EC 2.4.2.4
   Deoxyuridine + Phosphate <=> 2-Deoxy-D-ribose 1-phosphate + Uracil  (cytosol)

13. Uracil phosphoribosyltransferase (UPPRT), EC 2.4.2.9
   5-Phospho-alpha-D-ribose 1-diphosphate + Uracil => Diphosphate + UMP  (cytosol)
   Genes: WP_015813329.1 or WP_015814117.1 or WP_041736438.1

14. 5'-nucleotidase (UMP) (NTD2), EC 3.1.3.5
   H2O + UMP => Phosphate + Uridine  (cytosol)
   Genes: WP_012779941.1 or WP_012779942.1 or WP_012780091.1 or WP_015813073.1 or WP_015815048.1

15. Uridine kinase  ATPUridine (URIK1), EC 2.7.1.48
   ATP + Uridine => ADP + H+ + UMP  (cytosol)
   Genes: WP_015813988.1

16. UMP kinase (UMPK), EC 2.7.4.4
   ATP + UMP <=> ADP + UDP  (cytosol)
   Genes: WP_015812462.1 or WP_015815176.1

17. Uridine kinase (GTP:Uridine) (URIK2), EC 2.7.1.48
   GTP + Uridine => GDP + H+ + UMP  (cytosol)
   Genes: WP_015813988.1

18. Ap4A synthetase (AP4AS), EC 2.7.7
   2 ATP + H+ => P1,P4-Bis(5'-adenosyl) tetraphosphate + Diphosphate  (cytosol)
   Genes: WP_015813456.1

19. Ap4A hydrolase (AP4AH), EC 3.6.1.41
   P1,P4-Bis(5'-adenosyl) tetraphosphate + H2O => 2 ADP + 2 H+  (cytosol)

20. ATP amine hydrolysis (spontaneous) (ATPHs), EC 3.5.4.18
   ATP + H+ + H2O => ITP + Ammonium  (cytosol)
   Genes: none (spontaneous)

21. Adentylate kinase (ITP) (ADK4)
   AMP + ITP <=> ADP + IDP  (cytosol)
   Genes: WP_015813538.1

22. Nucleoside-triphosphatase (ITP) (NTP10), EC 3.6.1.5
   H2O + ITP => H+ + IDP + Phosphate  (cytosol)
   Genes: WP_015812656.1

23. Nucleoside triphosphate pyrophosphorylase (itp) (NTPP9), EC 3.6.1.8
   H2O + ITP => H+ + IMP + Diphosphate  (cytosol)
   Genes: WP_015813824.1 or WP_015813889.1

24. Cytosine deaminase (CSND), EC 3.5.4.1
   Cytosine + H+ + H2O => Ammonium + Uracil  (cytosol)
   Genes: WP_015811673.1 or WP_041736562.1

25. Cytidylate kinase (CMP) (CYTK1), EC 2.7.4.25
   ATP + CMP <=> ADP + CDP  (cytosol)
   Genes: WP_015815176.1

26. Nucleoside-diphosphate kinase (ATP:CDP) (NDPK3), EC 2.7.4.6
   ATP + CDP <=> ADP + CTP  (cytosol)
   Genes: WP_015813827.1

27. Nucleoside-triphosphatase (CTP) (NTP5), EC 3.6.1.5
   CTP + H2O => CDP + H+ + Phosphate  (cytosol)
   Genes: WP_015812656.1

28. Pyruvate kinase(4) (PYK4), EC 2.7.1.40
   CDP + H+ + Phosphoenolpyruvate => CTP + Pyruvate  (cytosol)
   Genes: WP_015812832.1

29. Nucleoside triphosphate pyrophosphorylase (ctp) (NTPP4), EC 3.6.1.8
   CTP + H2O => CMP + H+ + Diphosphate  (cytosol)
   Genes: WP_012779853.1 or WP_015813321.1 or WP_015813889.1

30. Ribonucleoside triphosphate reductase  CTP (RNTR3), EC 1.17.4.2
   CTP + Reduced thioredoxin => DCTP + H2O + Oxidized thioredoxin  (cytosol)
   Genes: WP_015814842.1

31. Nucleoside-diphosphate kinase (ATP:dCDP) (NDPK7), EC 2.7.4.6
   ATP + DCDP <=> ADP + DCTP  (cytosol)
   Genes: WP_015813827.1

32. Nucleoside triphosphate pyrophosphorylase (dctp) (NTPP3), EC 3.6.1.65
   DCTP + H2O => DCMP + H+ + Diphosphate  (cytosol)
   Genes: WP_012779853.1 or WP_015813321.1 or WP_015813889.1

33. Cytidylate kinase (dCMP) (CYTK2), EC 2.7.4.25
   ATP + DCMP <=> ADP + DCDP  (cytosol)
   Genes: WP_015815176.1

34. 5'-nucleotidase (dCMP) (NTD3), EC 3.1.3.89
   DCMP + H2O => Deoxycytidine + Phosphate  (cytosol)
   Genes: WP_012779942.1 or WP_012780091.1

35. Ribonucleoside-diphosphate reductase (CDP) (RNDR3), EC 1.17.4.1
   CDP + Reduced thioredoxin => DCDP + H2O + Oxidized thioredoxin  (cytosol)
   Genes: WP_012780045.1 or WP_015812991.1

36. Diguanylate cyclase (DGUNC)
   2 GTP => 2 Diphosphate + Cyclic diguanosine monophosphate  (cytosol)
   Genes: WP_012780070.1 or WP_015811030.1 or WP_015814747.1 or WP_015814786.1 or WP_041735756.1

37. GTP amine hydrolysis (spontaneous) (GTPHs)
   GTP + H+ + H2O => Ammonium + XTP  (cytosol)
   Genes: none (spontaneous)

38. Nucleoside triphosphate pyrophosphorylase (xtp) (NTPP11), EC 3.6.1.66
   H2O + XTP => H+ + Diphosphate + Xanthosine 5'-phosphate  (cytosol)
   Genes: WP_015813824.1

39. 5'-nucleotidase (XMP) (NTD10), EC 3.1.3.5
   H2O + Xanthosine 5'-phosphate => Phosphate + Xanthosine  (cytosol)
   Genes: WP_012779941.1 or WP_012779942.1 or WP_012780091.1

40. Guanine deaminase (GUAD), EC 3.5.4.3
   Guanine + H+ + H2O => Ammonium + Xanthine  (cytosol)
   Genes: WP_015811400.1

41. Guanine phosphoribosyltransferase (GUAPRT), EC 2.4.2.8
   Guanine + 5-Phospho-alpha-D-ribose 1-diphosphate => GMP + Diphosphate  (cytosol)
   Genes: WP_015813191.1

42. Guanylate kinase (GMP:ATP) (GK1), EC 2.7.4.8
   ATP + GMP <=> ADP + GDP  (cytosol)
   Genes: WP_015813275.1

43. 5'-nucleotidase (GMP) (NTD9), EC 3.1.3.5
   GMP + H2O => Guanosine + Phosphate  (cytosol)
   Genes: WP_012779941.1 or WP_012779942.1 or WP_012780091.1

44. Linear diguanylate phosphodiesterase (LDGUNPD)
   H2O + 5-Phosphoguanylyl(3->5)guanosine => 2 GMP + H+  (cytosol)

45. Nucleoside-diphosphate kinase (ATP:GDP) (NDPK1), EC 2.7.4.6
   ATP + GDP <=> ADP + GTP  (cytosol)
   Genes: WP_015813827.1

46. Nucleoside-diphosphate kinase (ATP:UDP) (NDPK2), EC 2.7.4.6
   ATP + UDP <=> ADP + UTP  (cytosol)
   Genes: WP_015813827.1

47. Nucleoside triphosphate pyrophosphorylase (utp) (NTPP8), EC 3.6.1.8
   H2O + UTP => H+ + Diphosphate + UMP  (cytosol)
   Genes: WP_015813889.1

48. Ribonucleoside triphosphate reductase  UTP (RNTR4), EC 1.17.4.2
   Reduced thioredoxin + UTP => DUTP + H2O + Oxidized thioredoxin  (cytosol)
   Genes: WP_015814842.1

49. DUTP diphosphatase (DUTPDP), EC 3.6.1.23
   DUTP + H2O => DUMP + H+ + Diphosphate  (cytosol)
   Genes: WP_015813889.1

50. 5'-nucleotidase (dUMP) (NTD1), EC 3.1.3.89
   DUMP + H2O => Deoxyuridine + Phosphate  (cytosol)
   Genes: WP_012779942.1 or WP_012780091.1 or WP_015813073.1 or WP_015815048.1

51. Deoxyuridine kinase (ATP:Deoxyuridine) (DURIK1), EC 2.7.1.21
   ATP + Deoxyuridine => ADP + DUMP + H+  (cytosol)
   Genes: WP_015813841.1

52. Thymidylate synthase (TMDS), EC 2.1.1.45
   DUMP + 5,10-Methylenetetrahydrofolate => 7,8-Dihydrofolate + DTMP  (cytosol)
   Genes: WP_015811653.1 or WP_015814443.1

53. DTMP kinase (DTMPK), EC 2.7.4.9
   ATP + DTMP <=> ADP + DTDP  (cytosol)

54. Nucleoside-diphosphate kinase (ATP:dTDP) (NDPK4), EC 2.7.4.6
   ATP + DTDP <=> ADP + DTTP  (cytosol)
   Genes: WP_015813827.1

55. Nucleoside triphosphate pyrophosphorylase (dttp) (NTPP7), EC 3.6.1.19
   DTTP + H2O => DTMP + H+ + Diphosphate  (cytosol)
   Genes: WP_015813889.1

56. 5'-nucleotidase (dTMP) (NTD5), EC 3.1.3.89
   DTMP + H2O => Phosphate + Thymidine  (cytosol)
   Genes: WP_012779942.1 or WP_012780091.1 or WP_015813073.1 or WP_015815048.1

57. Thymidine kinase (ATP:thymidine) (TMDK1), EC 2.7.1.21
   ATP + Thymidine => ADP + DTMP + H+  (cytosol)
   Genes: WP_015813841.1

58. Uridylate kinase (dUMP) (URIDK2r), EC 2.7.4.9
   ATP + DUMP <=> ADP + DUDP  (cytosol)
   Genes: WP_015812462.1 or WP_015815176.1

59. Nucleoside-diphosphate kinase (ATP:dUDP) (NDPK6), EC 2.7.4.6
   ATP + DUDP <=> ADP + DUTP  (cytosol)
   Genes: WP_015813827.1

60. Nicotinate-nucleotide adenylyltransferase (NNATr), EC 2.7.7.18
   ATP + H+ + Nicotinate D-ribonucleotide <=> Deamino-NAD+ + Diphosphate  (cytosol)
   Genes: WP_015813274.1

61. 5'-nucleotidase (CMP) (NTD4), EC 3.1.3.91
   CMP + H2O => Cytidine + Phosphate  (cytosol)
   Genes: WP_012779941.1 or WP_012779942.1 or WP_012780091.1

62. ATP:cytidine 5'-phosphotransferase (CYTDK1), EC 2.7.1.48
   ATP + Cytidine => ADP + CMP + H+  (cytosol)
   Genes: WP_015813988.1

63. Cytidine kinase (GTP) (CYTDK2), EC 2.7.1.48
   Cytidine + GTP => CMP + GDP + H+  (cytosol)
   Genes: WP_015813988.1

64. 5'-nucleotidase (AMP) (NTD7), EC 3.1.3.5
   AMP + H2O => Adenosine + Phosphate  (cytosol)
   Genes: WP_012779941.1 or WP_012779942.1 or WP_012780091.1

65. Adenosine kinase (ADNK1), EC 2.7.1.74
   Adenosine + ATP => ADP + AMP + H+  (cytosol)
   Genes: WP_012780094.1 or WP_015813356.1 or WP_015813538.1

66. Nucleoside-triphosphatase (GTP) (NTP3), EC 3.6.5.6
   GTP + H2O => GDP + H+ + Phosphate  (cytosol)
   Genes: WP_015812656.1

67. Nucleoside triphosphate pyrophosphorylase (gtp) (NTPP2), EC 3.6.1.8
   GTP + H2O => GMP + H+ + Diphosphate  (cytosol)
   Genes: WP_015813889.1

68. Nucleoside triphosphate pyrophosphorylase (atp) (NTPP6), EC 3.6.1.8
   ATP + H2O => AMP + H+ + Diphosphate  (cytosol)
   Genes: WP_015813889.1

69. Pyruvate kinase(2) (PYK2), EC 2.7.1.40
   H+ + Phosphoenolpyruvate + UDP => Pyruvate + UTP  (cytosol)
   Genes: WP_015812832.1

70. Pyruvate kinase(3) (PYK3), EC 2.7.1.40
   GDP + H+ + Phosphoenolpyruvate => GTP + Pyruvate  (cytosol)
   Genes: WP_015812832.1

71. Ribonucleoside-diphosphate reductase (ADP) (RNDR1), EC 1.17.4.1
   ADP + Reduced thioredoxin => DADP + H2O + Oxidized thioredoxin  (cytosol)
   Genes: WP_012780045.1 or WP_015812991.1

72. Deoxyadenylate kinase (DADK), EC 2.7.4.3
   ATP + DAMP <=> ADP + DADP  (cytosol)
   Genes: WP_015811883.1 or WP_015813538.1

73. Nucleoside-diphosphate kinase (ATP:dADP) (NDPK8), EC 2.7.4.6
   ATP + DADP <=> ADP + DATP  (cytosol)
   Genes: WP_015813827.1

74. DATP amine hydrolysis (spontaneous) (DATPHs)
   DATP + H+ + H2O => DITP + Ammonium  (cytosol)
   Genes: none (spontaneous)

75. Nucleoside triphosphate pyrophosphorylase (ditp) (NTPP10), EC 3.6.1.66
   DITP + H2O => DIMP + H+ + Diphosphate  (cytosol)
   Genes: WP_015813824.1 or WP_015813889.1

76. 5'-nucleotidase (dIMP) (NTD12)
   DIMP + H2O => Deoxyinosine + Phosphate  (cytosol)

77. Nucleoside triphosphate pyrophosphorylase (datp) (NTPP5), EC 3.6.1.19
   DATP + H2O => DAMP + H+ + Diphosphate  (cytosol)
   Genes: WP_015813889.1

78. 5'-nucleotidase (dAMP) (NTD6), EC 3.1.3.89
   DAMP + H2O => Deoxyadenosine + Phosphate  (cytosol)
   Genes: WP_012779942.1 or WP_012780091.1

79. Ribonucleoside-diphosphate reductase (GDP) (RNDR2), EC 1.17.4.1
   GDP + Reduced thioredoxin => DGDP + H2O + Oxidized thioredoxin  (cytosol)
   Genes: WP_012780045.1 or WP_015812991.1

80. Deoxyguanylate kinase (dGMP:ATP) (DGK1), EC 2.7.4.8
   ATP + DGMP <=> ADP + DGDP  (cytosol)
   Genes: WP_015813275.1

81. Nucleoside-diphosphate kinase (ATP:dGDP) (NDPK5), EC 2.7.4.6
   ATP + DGDP <=> ADP + DGTP  (cytosol)
   Genes: WP_015813827.1

82. Nucleoside triphosphate pyrophosphorylase (dgtp) (NTPP1), EC 3.6.1.19
   DGTP + H2O => DGMP + H+ + Diphosphate  (cytosol)
   Genes: WP_015813889.1

83. 5'-nucleotidase (dGMP) (NTD8), EC 3.1.3.89
   DGMP + H2O => Deoxyguanosine + Phosphate  (cytosol)
   Genes: WP_012779942.1 or WP_012780091.1

84. Nucleoside triphosphate tripolyhydrolase (NTPTP1), EC 3.1.5.1
   DGTP + H2O => Deoxyguanosine + Inorganic triphosphate  (cytosol)
   Genes: WP_015812777.1

85. Ribonucleoside-diphosphate reductase (UDP) (RNDR4), EC 1.17.4.1
   Reduced thioredoxin + UDP => DUDP + H2O + Oxidized thioredoxin  (cytosol)
   Genes: WP_012780045.1 or WP_015812991.1

86. Ribonucleoside triphosphate reductase  ATP (RNTR1), EC 1.17.4.2
   ATP + Reduced thioredoxin => DATP + H2O + Oxidized thioredoxin  (cytosol)
   Genes: WP_015814842.1

87. Ribonucleoside triphosphate reductase  GTP (RNTR2), EC 1.17.4.2
   GTP + Reduced thioredoxin => DGTP + H2O + Oxidized thioredoxin  (cytosol)
   Genes: WP_015814842.1

Genes: WP_015814888.1, WP_015815163.1, WP_015813538.1, WP_015813275.1, WP_012780094.1, WP_015813356.1, WP_012780088.1, WP_015810983.1, WP_015813140.1, WP_015814555.1, WP_015811888.1, WP_015813456.1, WP_015811673.1, WP_041736562.1, WP_015813988.1, WP_015815176.1, WP_015811883.1, WP_012780070.1, WP_015811030.1, WP_015814747.1, WP_015814786.1, WP_041735756.1, WP_015813841.1, WP_015813889.1, WP_015811400.1, WP_015813191.1, WP_012779638.1, WP_015814630.1, WP_015814631.1, WP_015813827.1, WP_015813274.1, WP_012779942.1, WP_012780091.1, WP_015813073.1, WP_015815048.1, WP_012779941.1, WP_015812656.1, WP_015813824.1, WP_012779853.1, WP_015813321.1, WP_015812777.1, WP_015812832.1, WP_012780045.1, WP_015812991.1, WP_015814842.1, WP_015811653.1, WP_015814443.1, WP_015812462.1, WP_015813329.1, WP_015814117.1, WP_041736438.1